De Novo Triacylglycerol Biosynthesis TG(22:0/13:0/10:0) (SMP0139289, PW140957)

Organism: Mus musculus
Category: Metabolite Pathway / Metabolic
Propagated by homology from PW027418

Description:
A triglyceride (TG, triacylglycerol, TAG, or triacylglyceride) is an ester derived from glycerol and three fatty acids. Triglycerides are the main constituents of body fat in humans and other animals, as well as vegetable fat. They are also present in the blood to enable the bidirectional transference of adipose fat and blood glucose from the liver, and are a major component of human skin oils. (Wikipedia) De novo biosynthesis of triglycerides is also known as the phosphatidic acid pathway, and it is mainly associated with the liver and adipose tissue. All membrane-localized enzymes are coloured dark green in the image. First, dihydroxyacetone phosphate (or glycerone phosphate) from glycolysis is used by the cytosolic enzyme glycerol-3-phosphate dehydrogenase [NAD(+)] to synthesize sn-glycerol 3-phosphate. Second, the mitochondrial outer membrane enzyme glycerol-3-phosphate acyltransferase esterifies an acyl-group to the sn-1 position of sn-glycerol 3-phosphate to form 1-acyl-sn-glycerol 3-phosphate (lysophosphatidic acid or LPA). The next three steps are localized to the endoplasmic reticulum membrane. The enzyme 1-acyl-sn-glycerol-3-phosphate acyltransferase converts LPA into phosphatidic acid (1,2-diacyl-sn-glycerol 3-phosphate) by esterifying an acyl-group to the sn-2 position of the glycerol backbone. Next, magnesium-dependent phosphatidate phosphatase catalyzes the conversion of phosphatidic acid into diacylglycerol. Last, the enzyme diacylglycerol O-acyltransferase synthesizes triacylglycerol from diacylglycerol and a fatty acyl-CoA.

Proteins:
Glycerol-3-phosphate dehydrogenase [NAD(+)], cytoplasmic (Gpd1, P13707); Glycerol-3-phosphate dehydrogenase [NAD(+)], cytoplasmic (Gpd1, Q5DTS5); Glycerol-3-phosphate acyltransferase; 1-acyl-sn-glycerol-3-phosphate acyltransferase

Genes in the diagram:
Gpam, Agpat1, Lpin1, Dgat1

Metabolites:
Coenzyme A; Decanoyl-CoA; DG(22:0/13:0/0:0); Dihydroxyacetone phosphate; Docosanoyl-CoA; Glycerol 3-phosphate; Hydrogen Ion; LysoPA(22:0/0:0); NAD; NADH; PA(22:0/13:0); Phosphate; TG(22:0/13:0/10:0); Tridecanoyl-CoA; Water

Reactions among these elements:
1. Dihydroxyacetone phosphate + NADH => Glycerol 3-phosphate + NAD; enzyme: Glycerol-3-phosphate dehydrogenase [NAD(+)], cytoplasmic (Gpd1)
2. Docosanoyl-CoA + Glycerol 3-phosphate => Coenzyme A + LysoPA(22:0/0:0); enzyme: Glycerol-3-phosphate acyltransferase (Gpam)
3. LysoPA(22:0/0:0) + Tridecanoyl-CoA => Coenzyme A + PA(22:0/13:0); enzyme: 1-Acyl-sn-glycerol-3-phosphate acyltransferase (Agpat2)
4. PA(22:0/13:0) + Water => DG(22:0/13:0/0:0) + Phosphate; enzyme: Phosphatidate phosphatase (Lpin1)
5. DG(22:0/13:0/0:0) + Decanoyl-CoA => TG(22:0/13:0/10:0) + Coenzyme A; enzyme: Diacylglycerol O-acyltransferase

References:
PMID 3027100, PMID 3755721, PMID 3015943, PMID 1721057, PMID 16682971, PMID 16141072, PMID 9299423, PMID 14656967, PMID 15367102, PMID 11792863, PMID 11138012, PMID 9789033